1262778.0 (lanl/friendlyNets): Methane metabolism
Organism: Clostridium sp. CAG:169
4 reactions and 4 genes.
The model file names no subsystems; reactions are grouped by the subsystem or pathway that their identifiers have in BiGG, VMH, KEGG or MetaCyc, so a group may be only a fragment of its pathway.

1. S-(hydroxymethyl)glutathione synthase (rxn04791_c0), EC 4.4.1.22
   Formaldehyde + GSH <=> S-(Hydroxymethyl)glutathione  (cytosol)

2. ATP:D-fructose-6-phosphate 1-phosphotransferase (rxn00545_c0), EC 2.7.1.11
   D-fructose-6-phosphate + ATP => D-fructose-1,6-bisphosphate + ADP + H+  (cytosol)
   Genes: CDA61473.1 or CDA61315.1

3. D-Fructose-1,6-bisphosphate 1-phosphohydrolase (rxn00549_c0), EC 3.1.3.11
   H2O + D-fructose-1,6-bisphosphate => Phosphate + D-fructose-6-phosphate  (cytosol)
   Genes: CDA61176.1

4. D-fructose-1,6-bisphosphate D-glyceraldehyde-3-phosphate-lyase (glycerone-phosphate-forming) (rxn00786_c0), EC 4.1.2.13
   D-fructose-1,6-bisphosphate <=> Glycerone-phosphate + Glyceraldehyde3-phosphate  (cytosol)
   Genes: CDA62452.1

Genes: CDA61473.1, CDA61315.1, CDA61176.1, CDA62452.1